One subsystem of 699186.6 (emmamglass/PATHGENN), a genome-scale metabolic model of Enterococcus faecalis R712: 24 reactions and 40 genes.
The model file names no subsystems; reactions are grouped by the subsystem or pathway that their identifiers have in BiGG, VMH, KEGG or MetaCyc, so a group may be only a fragment of its pathway.
The model names genes by KEGG entries, such as goq:ACH46_04845. These are probably homologs, not this organism's own genes.

1. Creatinine iminohydrolase, EC 3.5.4.1, 3.5.4.21
   Creatinine + H2O + H+ ⇌ N-Methylhydantoin + NH3  (cytosol)
   Genes: goq:ACH46_04845 or pcaf:DSC91_001055 or asan:AWM72_06410 or ppuu:PputUW4_02333 or efl:EF62_0723

2. N-Methylimidazolidine-2,4-dione amidohydrolase (ATP-hydrolysing), EC 3.5.2.14
   2 H2O + ATP + N-Methylhydantoin → N-Carbamoylsarcosine + ADP + Phosphate + 2 H+  (cytosol)
   Genes: osg:BST96_03970

3. 4-Guanidinobutanamide amidohydrolase, EC 3.5.1.4
   4-Guanidinobutanamide + H2O → 4-Guanidinobutanoate + NH3  (cytosol)
   Genes: efs:EFS1_2418 or efl:EF62_1122 or lagg:B0E33_10030 or spm:spyM18_2055

4. L-Arginine:4-Aminobutanoate Amidinotransferase, EC 2.1.4.1
   L-Arginine + GABA ⇌ 4-Guanidinobutanoate + Ornithine  (cytosol)
   Genes: pmad:BAY61_05430

5. Carbamoyl-phosphate:L-ornithine carbamoyltransferase, EC 2.1.3.3
   Ornithine + Carbamoylphosphate → Citrulline + Phosphate + H+  (cytosol)
   Genes: stq:Spith_0607 or efd:EFD32_0098 or kcr:Kcr_0501

6. L-Ornithine Ammonia-Lyase (Cyclizing; L-Proline-Forming), EC 4.3.1.12
   Ornithine → L-Proline + NH3  (cytosol)
   Genes: efl:EF62_0501 or efl:EF62_0988

7. Proline Racemase, EC 5.1.1.4
   L-Proline → D-Proline  (cytosol)
   Genes: hdi:HDIA_0807

8. 1-pyrroline-5-carboxylate reductase, EC 1.5.1.2
   NADP + L-Proline ⇌ 1-Pyrroline-5-carboxylate + NADPH + 2 H+  (cytosol)
   Genes: efa:EF0961 or efi:OG1RF_11855 or fpla:A4U99_07255

9. 1-pyrroline-5-carboxylate reductase, EC 1.5.1.2
   NAD + L-Proline ⇌ NADH + 2 H+ + 1-Pyrroline-5-carboxylate  (cytosol)
   Genes: efa:EF0961 or efi:OG1RF_11855 or fpla:A4U99_07255

10. N4-Acetylaminobutanal:NAD+ oxidoreductase, EC 1.2.1.3
   N4-Acetylaminobutanal + H2O + NAD ⇌ 4-Acetamidobutanoate + NADH + 2 H+  (cytosol)
   Genes: efi:OG1RF_10198

11. 4-Aminobutyraldehyde:NAD+ oxidoreductase, EC 1.2.1.3
   4-Aminobutanal + H2O + NADP ⇌ NADPH + 2 H+ + GABA  (cytosol)
   Genes: efi:OG1RF_10198

12. 1-pyrroline dehydrogenase, EC 1.2.1.-, 1.2.1.19, 1.2.1.3
   H2O + NAD + 4-Aminobutanal ⇌ NADH + 2 H+ + GABA  (cytosol)
   Genes: efi:OG1RF_10198

13. Urea-1-carboxylate amidohydrolase, EC 3.5.1.54
   Allophanate + H2O + 3 H+ → 2 CO2 + 2 NH3  (cytosol)
   Genes: ndp:E2C04_14660

14. Acetyl-Coa:Putrescine N-Acetyltransferase, EC 2.3.1.57
   Putrescine + Acetyl-CoA → N-Acetylputrescine + CoA + H+  (cytosol)
   Genes: aarg:Aargi30884_21960 or bif:N288_13650 or vsa:VSAL_II0440 or bcer:BCK_09865 or pms:KNP414_04298 or ccb:Clocel_2516 or efd:EFD32_0895 or psn:Pedsa_0823

15. L-erythro-4-Hydroxyglutamate:2-oxoglutarate aminotransferase, EC 2.6.1.1, 2.6.1.23
   (2S,4R)-2-amino-4-hydroxypentanedioate + 2-Oxoglutarate ⇌ (2R)-2-hydroxy-4-oxopentanedioate + L-Glutamate  (cytosol)
   Genes: pfu:PF0522

16. Amino-Acid N-Acetyltransferase, EC 2.3.1.1
   Acetyl-CoA + L-Glutamate → N-Acetyl-L-glutamate + CoA + H+  (cytosol)
   Genes: strc:AA958_33150 or dsy:DSY1415

17. ATP-L-glutamate 5-phosphotransferase, EC 2.7.2.11
   ATP + L-Glutamate ⇌ L-Glutamyl 5-phosphate + ADP  (cytosol)
   Genes: efa:EF0038

18. Glutamate-5-Semialdehyde Dehydrogenase, Glyoxysome, EC 1.2.1.41
   NADPH + H+ + L-Glutamyl 5-phosphate → L-Glutamate5-semialdehyde + NADP + Phosphate  (cytosol)
   Genes: efd:EFD32_0037

19. carbamoyl-phosphate:N2-acetyl-L-ornithine carbamoyltransferase, EC 2.1.3.9
   N-Acetylornithine + Carbamoylphosphate → N-Acetyl-L-citrulline + Phosphate + H+  (cytosol)
   Genes: bpj:B2904_orf2101

20. Creatinine amidohydrolase, EC 3.5.2.10
   Creatinine + H2O ⇌ Creatine  (cytosol)
   Genes: crs:FQB35_12790

21. HPROa, EC 1.5.1.2
   trans-4-Hydroxy-L-proline + NAD ⇌ 3-Hydroxy-L-1-pyrroline-5-carboxylate + NADH + 2 H+  (cytosol)
   Genes: efa:EF0961 or efi:OG1RF_11855 or fpla:A4U99_07255

22. L-hydroxyproline dehydrogenase (NADP), EC 1.5.1.2
   NADP + trans-4-Hydroxy-L-proline ⇌ NADPH + 2 H+ + 3-Hydroxy-L-1-pyrroline-5-carboxylate  (cytosol)
   Genes: efa:EF0961 or efi:OG1RF_11855 or fpla:A4U99_07255

23. AGMATINE-DEIMINASE-RXN, EC 3.5.3.12
   Agmatine + H2O → N-Carbamoylputrescine + NH3  (cytosol)
   Genes: efa:EF0734 or efs:EFS1_0580

24. ARGININE-DEIMINASE-RXN, EC 3.5.3.6
   H2O + L-Arginine → NH3 + Citrulline  (cytosol)
   Genes: efa:EF0104

Genes: goq:ACH46_04845, pcaf:DSC91_001055, asan:AWM72_06410, ppuu:PputUW4_02333, efl:EF62_0723, efs:EFS1_2418, efl:EF62_1122, lagg:B0E33_10030, spm:spyM18_2055, efi:OG1RF_10198, stq:Spith_0607, efd:EFD32_0098, kcr:Kcr_0501, hdi:HDIA_0807, ndp:E2C04_14660, strc:AA958_33150, dsy:DSY1415, aarg:Aargi30884_21960, bif:N288_13650, vsa:VSAL_II0440, bcer:BCK_09865, pms:KNP414_04298, ccb:Clocel_2516, efd:EFD32_0895, psn:Pedsa_0823, pfu:PF0522, bpj:B2904_orf2101, pmad:BAY61_05430, efa:EF0038, crs:FQB35_12790, efa:EF0961, efi:OG1RF_11855, fpla:A4U99_07255, efl:EF62_0501, efl:EF62_0988, efa:EF0734, efs:EFS1_0580, osg:BST96_03970, efa:EF0104, efd:EFD32_0037

Subsystem: Arginine and proline metabolism